AGORA2 Bifidobacterium breve CECT 7263: Drug metabolism
Organism: Bifidobacterium breve CECT 7263
3 reactions and 2 genes.

reaction | equation | compartment | EC | gene rule | PMID
Chloramphenicol Microbiota nitroreduction | Chloramphenicol + H+ + NADPH <-> H2O + NADP+ + Nitrosochloramphenicol | cytosol | - | 1036735.3.1927.peg or 1036735.3.604.peg | -
Clonazepam Microbiota nitroreduction | Clonazepam + 3 H+ + 3 NADPH <-> 7-Aminoclonazepam + 2 H2O + 3 NADP+ | cytosol | - | 1036735.3.1927.peg or 1036735.3.604.peg | -
Nitrazepam Microbiota nitroreduction | 3 H+ + 3 NADPH + Nitrazepam, Benzalin, Neozepam <-> 7-Amino Nitrozepam + 2 H2O + 3 NADP+ | cytosol | - | 1036735.3.1927.peg or 1036735.3.604.peg | -

Genes: 1036735.3.1927.peg, 1036735.3.604.peg